Cardiolipin Biosynthesis CL(22:5(7Z,10Z,13Z,16Z,19Z)/20:4(5Z,8Z,11Z,14Z)/22:6(4Z,7Z,10Z,13Z,16Z,19Z)/18:1(9Z)) (SMP0337093)

Organism: Mus musculus
Category: Metabolite Pathway / Metabolic

Description
Cardiolipin (CL) is an important component of the inner mitochondrial membrane where it constitutes about 20% of the total lipid composition. It is essential for the optimal function of numerous enzymes that are involved in mitochondrial energy metabolism (Wikipedia). Cardiolipin biosynthesis occurs mainly in the mitochondria, but there also exists an alternative synthesis route for CDP-diacylglycerol that takes place in the endoplasmic reticulum. This second route may supplement this pathway. All membrane-localized enzymes are coloured dark green in the image. First, dihydroxyacetone phosphate (or glycerone phosphate) from glycolysis is used by the cytosolic enzyme glycerol-3-phosphate dehydrogenase [NAD(+)] to synthesize sn-glycerol 3-phosphate. Second, the mitochondrial outer membrane enzyme glycerol-3-phosphate acyltransferase esterifies an acyl-group to the sn-1 position of sn-glycerol 3-phosphate to form 1-acyl-sn-glycerol 3-phosphate (lysophosphatidic acid or LPA). Third, the enzyme 1-acyl-sn-glycerol-3-phosphate acyltransferase converts LPA into phosphatidic acid (PA or 1,2-diacyl-sn-glycerol 3-phosphate) by esterifying an acyl-group to the sn-2 position of the glycerol backbone. PA is then transferred to the inner mitochondrial membrane to continue cardiolipin synthesis. Fourth, magnesium-dependent phosphatidate cytidylyltransferase catalyzes the conversion of PA into CDP-diacylglycerol. Fifth, CDP-diacylglycerol--glycerol-3-phosphate 3-phosphatidyltransferase synthesizes phosphatidylglycerophosphate (PGP). Sixth, phosphatidylglycerophosphatase and protein-tyrosine phosphatase dephosphorylates PGP to form phosphatidylglycerol (PG). Last, cardiolipin synthase catalyzes the synthesis of cardiolipin by transferring a phosphatidyl group from a second CDP-diacylglycerol to PG. It requires a divalent metal cation cofactor.

References
PMID 3027100, PMID 3755721, PMID 3015943, PMID 1721057, PMID 16682971, PMID 16141072